Phenylalanine, tyrosine and tryptophan biosynthesis in Aliarcobacter butzleri RM4018
Subsystem of 367737.6 (emmamglass/PATHGENN), a genome-scale metabolic model of Aliarcobacter butzleri RM4018. It holds 18 reactions and 20 genes.
The model file names no subsystems; reactions are grouped by the subsystem or pathway that their identifiers have in BiGG, VMH, KEGG or MetaCyc, so a group may be only a fragment of its pathway.
The model names genes by KEGG entries, such as paeu:BN889_07171. These are probably homologs, not this organism's own genes.

1. Dahpsyn-Rxn.N (rxn38069_c), EC 2.5.1.54, 4.1.2.15
   Phosphoenolpyruvate + H2O + D-Erythrose4-phosphate → DAHP + Phosphate  (cytosol)
   Genes: paeu:BN889_07171 or abu:Abu_0223

2. 3-Dehydroquinate-Synthase-Rxn.D (rxn32559_c), EC 4.2.3.4
   DAHP → 5-Dehydroquinate + Phosphate  (cytosol)
   Genes: abu:Abu_1125

3. 3-DEHYDROQUINATE-DEHYDRATASE-RXN (rxn30580_c), EC 4.2.1.10
   5-Dehydroquinate ⇌ H2O + 3-Dehydroshikimate  (cytosol)
   Genes: abu:Abu_0488

4. Shikimate 5-Dehydrogenase (rxn27110_c), EC 1.1.1.25, 1.1.1.282
   Shikimate + NADP ⇌ 3-Dehydroshikimate + NADPH + H+  (cytosol)
   Genes: abu:Abu_1073

5. ATP:shikimate 3-phosphotransferase (rxn38710_c), EC 2.7.1.71
   ATP + Shikimate ⇌ ADP + H+ + 3-phosphoshikimate  (cytosol)
   Genes: abt:ABED_0358

6. 3-Phosphoshikimate 1-Carboxyvinyltransferase (rxn33166_c), EC 2.5.1.19
   3-phosphoshikimate + Phosphoenolpyruvate → Phosphate + 5-O--1-Carboxyvinyl-3-phosphoshikimate  (cytosol)
   Genes: abu:Abu_2051

7. Chorismate Synthase (rxn32460_c), EC 4.2.3.5
   5-O--1-Carboxyvinyl-3-phosphoshikimate → Chorismate + Phosphate  (cytosol)
   Genes: abu:Abu_1614

8. Chorismate Mutase (rxn33299_c), EC 5.4.99.5
   Chorismate → Prephenate  (cytosol)
   Genes: abu:Abu_2137

9. Prephenate Dehydratase (rxn33346_c), EC 4.2.1.51, 4.2.1.91
   Prephenate + H+ → H2O + CO2 + Phenylpyruvate  (cytosol)
   Genes: abu:Abu_2137

10. Prephenate Dehydrogenase (rxn33078_c), EC 1.3.1.12
   NAD + Prephenate → NADH + CO2 + p-hydroxyphenylpyruvate  (cytosol)
   Genes: abt:ABED_1132

11. ANS (rxn38043_c), EC 4.1.3.27
   L-Glutamine + Chorismate → Pyruvate + L-Glutamate + H+ + Anthranilate  (cytosol)
   Genes: abu:Abu_0651 or abu:Abu_2004

12. ANPRT (rxn38274_c), EC 2.4.2.18
   Anthranilate + PRPP → N-5-phosphoribosyl-anthranilate + PPi + H+  (cytosol)
   Genes: abu:Abu_1276 or abu:Abu_0368 or daa:AKL17_1428

13. Pra Isomerase (rxn28082_c), EC 5.3.1.24
   N-5-phosphoribosyl-anthranilate ⇌ 1-(2-carboxyphenylamino)-1-deoxyribulose 5-phosphate  (cytosol)
   Genes: abu:Abu_0859

14. 1-(2-Carboxyphenylamino)-1-deoxy-D-ribulose-5-phosphate (rxn33706_c), EC 4.1.1.48
   1-(2-carboxyphenylamino)-1-deoxyribulose 5-phosphate + H+ → H2O + CO2 + Indoleglycerol phosphate  (cytosol)
   Genes: abu:Abu_0850

15. (1S,2R)-1-C-(Indol-3-Yl)Glycerol 3-Phosphate D-Glyceraldehyde-3-Phosphate-Lyase (rxn33281_c), EC 4.1.2.8, 4.2.1.20
   Indoleglycerol phosphate ⇌ indol + Glyceraldehyde3-phosphate  (cytosol)
   Genes: abu:Abu_1295 or abu:Abu_1773 or abu:Abu_0700

16. L-Serine hydro-lyase (adding indoleglycerol-phosphate) (rxn30979_c), EC 4.2.1.122, 4.2.1.20
   L-Serine + indol → L-Tryptophan + H2O  (cytosol)
   Genes: abu:Abu_1295 or abu:Abu_1773 or abu:Abu_0700

17. Chorismate Pyruvate-Lyase (Amino-Accepting; Anthranilate-Forming) (rxn32242_c), EC 4.1.3.27
   NH3 + Chorismate → H2O + Pyruvate + H+ + Anthranilate  (cytosol)
   Genes: abu:Abu_0651 or abu:Abu_2004

18. L-Arogenate hydro-lyase (decarboxylating) (rxn19253_c), EC 4.2.1.51, 4.2.1.91
   Pretyrosine + H+ → H2O + CO2 + L-Phenylalanine  (cytosol)
   Genes: abu:Abu_2137